beta-Alanine metabolism in Xylella fastidiosa (strain M23)
Subsystem of Path2Models BMID000000141017, a genome-scale metabolic model of Xylella fastidiosa (strain M23). It holds 3 reactions and 6 genes.
The model assigns no subsystems; reactions are grouped by the KEGG pathway of their KEGG reaction, so a group may be only a fragment of its pathway. Arrows are two-way because the pipeline did not curate directions.

1. S-adenosylmethioninamine:spermidine 3-aminopropyltransferase, EC 2.5.1.16, 2.5.1.22
   H(+) + 5'-S-methyl-5'-thioadenosine + spermine(4+) <=> spermidine(3+) + S-adenosylmethioninaminium  (intracellular)
   Genes: XfasM23_0105 or MetaCyc_GJJI_113_MONOMER
   KEGG R02869

2. (R)-Pantoate:beta-alanine ligase (AMP-forming), EC 6.3.2.1
   H(+) + diphosphate(3-) + AMP + (R)-pantothenate <=> beta-alanine zwitterion + ATP + (R)-pantoate  (intracellular)
   Genes: XfasM23_0174 or MetaCyc_GJJI_189_MONOMER
   KEGG R02473

3. L-aspartate 1-carboxy-lyase (beta-alanine-forming), EC 4.1.1.11, 4.1.1.15
   H(+) + L-aspartate(1-) <=> CO(2) + beta-alanine zwitterion  (intracellular)
   Genes: XfasM23_0175 or MetaCyc_GJJI_190_MONOMER
   KEGG R00489

Genes: XfasM23_0105, MetaCyc_GJJI_113_MONOMER, XfasM23_0174, MetaCyc_GJJI_189_MONOMER, XfasM23_0175, MetaCyc_GJJI_190_MONOMER